Flavonoid, isoflavonoid, and polyphenol metabolism in Enterococcus faecium 1141733
Subsystem of AGORA2 Enterococcus faecium 1141733, a genome-scale metabolic model of Enterococcus faecium 1141733, version 2.01. It holds 16 reactions and 15 genes.

1. S-Adenosyl-L-methionine:zymosterol C-methyltransferase
   S-Adenosyl-L-methionine + zymosterol ⇌ S-Adenosyl-L-homocysteine + Fecosterol + H+  (cytosol)
   Genes: WP_002309579.1 or EFSG_RS12055

2. S-Adenosyl-L-methionine: Cycloartenol Methyltransferase
   S-Adenosyl-L-methionine + Cycloartenol ⇌ 24-Methylenecycloartanol + S-Adenosyl-L-homocysteine + H+  (cytosol)
   Genes: EFSG_RS12055 or WP_002309579.1

3. S-Adenosyl-L-methionine:5,7,4-trihydroxyflavone 4-O-methyltransferase
   S-Adenosyl-L-methionine + Apigenin ⇌ Acacetin + S-Adenosyl-L-homocysteine + H+  (cytosol)
   Genes: WP_002309217.1 or EFSG_RS10575

4. hydroxycinnamoyl-CoA:anthocyanidin 3,5-diglucoside 5-O-glucoside-6-O-hydroxycinnamoyltransferase
   Caffeoyl-CoA + Pelargonidin 3,5-di-beta-D-glucoside ⇌ CoA + H+ + Pelargonidin 3-glucoside 5-caffeoylglucoside  (cytosol)
   Genes: EFSG_RS16870

5. hydroxycinnamoyl-CoA:anthocyanidin 3,5-diglucoside 5-O-glucoside-6-O-hydroxycinnamoyltransferase
   Caffeoyl-CoA + Delphinidin 3,5-diglucoside ⇌ CoA + Delphinidin 3-glucoside 5-caffoyl-glucoside + H+  (cytosol)
   Genes: EFSG_RS16870

6. hydroxycinnamoyl-CoA:anthocyanidin 3,5-diglucoside 5-O-glucoside-6-O-hydroxycinnamoyltransferase
   4-coumaroyl-CoA(4-) + Pelargonidin 3,5-di-beta-D-glucoside ⇌ Pelargonidin 3-O-beta-D-glucoside 5-O-(6-coumaroyl-beta-D-glucoside) + CoA  (cytosol)
   Genes: EFSG_RS16870

7. hydroxycinnamoyl-CoA:anthocyanidin 3,5-diglucoside 5-O-glucoside-6-O-hydroxycinnamoyltransferase
   4-coumaroyl-CoA(4-) + Delphinidin 3,5-diglucoside ⇌ Delphinidin 3-O-beta-D-glucoside 5-O-(6-coumaroyl-beta-D-glucoside) + CoA  (cytosol)
   Genes: EFSG_RS16870

8. hydroxycinnamoyl-CoA:anthocyanidin 3,5-diglucoside 5-O-glucoside-6-O-hydroxycinnamoyltransferase
   Caffeoyl-CoA + Cyanin ⇌ Cyanidin 3-glucoside 5-caffeoylglucoside + CoA + H+  (cytosol)
   Genes: EFSG_RS16870

9. hydroxycinnamoyl-CoA:anthocyanidin 3,5-diglucoside 5-O-glucoside-6-O-hydroxycinnamoyltransferase
   4-coumaroyl-CoA(4-) + Cyanin ⇌ Cyanidin 3-O-beta-D-glucoside 5-O-(6-coumaroyl-beta-D-glucoside) + CoA  (cytosol)
   Genes: EFSG_RS16870

10. (R)-mandelate:NAD+ 2-oxidoreductase
   NAD+ + (R)-Mandelate ⇌ Benzoylformate + H+ + NADH  (cytosol)
   Genes: WP_002308113.1 or EFSG_RS06095

11. (R)-(+)-Citronellal:NAD+ Oxidoreductase
   H2O + NAD+ + (R)-(+)-Citronellal ⇌ Citronellate + 2 H+ + NADH  (cytosol)
   Genes: WP_002308113.1 or EFSG_RS06095

12. (S)-(-)-Citronellal:NAD+ Oxidoreductase
   H2O + NAD+ + (S)-3,7-Dimethyloct-6-enal ⇌ Citronellate + 2 H+ + NADH  (cytosol)
   Genes: WP_002308113.1 or EFSG_RS06095

13. thiomorpholine-3-carboxylate:NADP+ 5,6-oxidoreductase
   NADP+ + Thiomorpholine 3-carboxylate ⇌ 3,4-Dehydrothiomorpholine-3-carboxylate + H+ + NADPH  (cytosol)
   Genes: WP_002308722.1

14. thiomorpholine-3-carboxylate:NAD+ 5,6-oxidoreductase
   NAD+ + Thiomorpholine 3-carboxylate ⇌ 3,4-Dehydrothiomorpholine-3-carboxylate + H+ + NADH  (cytosol)
   Genes: WP_002308722.1

15. violaxanthin-neoxanthin isomerase (epoxide-opening)
   Violaxanthin ⇌ Neoxanthin  (cytosol)
   Genes: WP_002308348.1 or EFSG_RS06935 or WP_002309433.1 or WP_002309989.1 or EFSG_RS09775 or WP_002309053.1 or EFSG_RS13725

16. violaxanthin-neoxanthin isomerase (epoxide-opening)
   9-cis-Neoxanthin ⇌ 9-cis-Violaxanthin  (cytosol)
   Genes: WP_002308348.1 or WP_002309433.1 or EFSG_RS06935 or EFSG_RS09775 or WP_002309989.1 or EFSG_RS13725 or WP_002309053.1

Genes: WP_002309579.1, EFSG_RS12055, EFSG_RS16870, WP_002308113.1, EFSG_RS06095, WP_002309217.1, EFSG_RS10575, WP_002308722.1, WP_002308348.1, EFSG_RS06935, WP_002309433.1, WP_002309989.1, EFSG_RS09775, WP_002309053.1, EFSG_RS13725